Pathway: Two-component system - Buchnera aphidicola JF98 (Acyrthosiphon pisum)
KEGG pathway baw02020
Organism: Buchnera aphidicola JF98 (Acyrthosiphon pisum) (Prokaryotes > Bacteria > Enterobacteria > Buchnera)
Genes are placed on KEGG's reference pathway by orthology. The organism may not use every step.
Class: Environmental Information Processing > Signal transduction

[Genes]
CWU_01835: hypothetical protein [K07790]
CWU_01495: serine endoprotease [K04771; EC 3.4.21.107]
dnaA (CWU_00060): chromosomal replication initiation protein [K02313]
CWU_02625: carbon storage regulator [K03563]
